One subsystem of AGORA2 Clostridioides difficile QCD 76w55, a genome-scale metabolic model of Clostridioides difficile QCD 76w55, version 2.01: 33 reactions and 16 genes.

1. 3-hydroxyisobutyryl-CoA hydrolase, EC 3.1.2.4
   (S)-3-Hydroxyisobutyryl-CoA + Water -> 3-hydroxy-2-methylpropanoate + Coenzyme A + proton  (cytosol)

2. 3-hydroxyisobutyrate dehydrogenase, EC 1.1.1.31
   3-hydroxy-2-methylpropanoate + Nicotinamide adenine dinucleotide -> proton + (S)-Methylmalonate semialdehyde + Nicotinamide adenine dinucleotide - reduced  (cytosol)

3. (S)-Methylmalonate semialdehyde:NAD+ oxidoreductase (CoA-propanoylating), EC 1.2.1.27
   Coenzyme A + (S)-Methylmalonate semialdehyde + Nicotinamide adenine dinucleotide -> Carbon dioxide + Nicotinamide adenine dinucleotide - reduced + Propanoyl-CoA  (cytosol)

4. dihydroxy-acid dehydratase (2,3-dihydroxy-3-methylbutanoate), EC 4.2.1.9
   (R)-2,3-Dihydroxy-3-methylbutanoate -> 3-methyl-2-oxobutanoate + Water  (cytosol)
   Genes: 479832.7.1587.peg

5. 3-methyl-2-oxobutanoate synthase, EC 2.3.3.13, 4.1.3.12
   3-Carboxy-3-hydroxy-4-methylpentanoate + Coenzyme A + proton <-> 3-methyl-2-oxobutanoate + Acetyl-CoA + Water  (cytosol)
   Genes: 479832.7.518.peg

6. 2-oxoisovalerate dehydrogenase (acylating; 3-methyl-2-oxobutanoate), EC 1.2.1.25
   3-methyl-2-oxobutanoate + Coenzyme A + Nicotinamide adenine dinucleotide -> Carbon dioxide + isobutyryl-CoA(4-) + Nicotinamide adenine dinucleotide - reduced  (cytosol)

7. acyl-CoA dehydrogenase (Isobutiryl-CoA), EC 1.3.8.1
   2 isobutyryl-CoA(4-) + O2 -> 2 2-Methylprop-2-enoyl-CoA + 2 Water  (cytosol)
   Genes: UAA_RS0206980 or UAA_RS0203715 or UAA_RS0206080

8. Valine Transaminase, EC 2.6.1.42, 2.6.1.6
   2-Oxoglutarate + L-valine <-> 3-methyl-2-oxobutanoate + L-glutamate  (cytosol)

9. Isoleucine Transaminase, EC 2.6.1.42
   2-Oxoglutarate + L-isoleucine <-> 3-methyl-2-oxopentanoate + L-glutamate  (cytosol)

10. 2-oxoisovalerate dehydrogenase (acylating; 3-methyl-2-oxopentanoate), EC 1.2.1.25
   3-methyl-2-oxopentanoate + Coenzyme A + Nicotinamide adenine dinucleotide -> 2-methylbutanoyl-CoA(4-) + Carbon dioxide + Nicotinamide adenine dinucleotide - reduced  (cytosol)

11. (S)-2-methylbutanoyl-coa[c]:acceptor 2,3-oxidoreductase, EC 1.3.8.1, 1.3.8.7, 1.3.99.12
   2-methylbutanoyl-CoA(4-) + Flavin adenine dinucleotide oxidized <-> 2-methylcrotonoyl-CoA(4-) + Flavin adenine dinucleotide reduced  (cytosol)

12. (S)-2-methylbutanoyl-CoA:oxygen 2,3-oxidoreductase, EC 1.3.8.1
   2 2-methylbutanoyl-CoA(4-) + O2 -> 2 2-methylcrotonoyl-CoA(4-) + 2 Water  (cytosol)
   Genes: UAA_RS0206080 or UAA_RS0203715 or UAA_RS0206980

13. Leucine Transaminase, EC 2.6.1.42, 2.6.1.6, 2.6.1.67
   2-Oxoglutarate + L-leucine <-> 4-methyl-2-oxopentanoate + L-glutamate  (cytosol)

14. 2-oxoisovalerate dehydrogenase (acylating; 4-methyl-2-oxopentaoate), EC 1.2.1.25
   4-methyl-2-oxopentanoate + Coenzyme A + Nicotinamide adenine dinucleotide <-> Carbon dioxide + Isovaleryl-CoA + Nicotinamide adenine dinucleotide - reduced  (cytosol)

15. (2R,3S)-3-methylmalate:NAD+ oxidoreductase
   D-erythro-3-Methylmalate + Nicotinamide adenine dinucleotide -> 2-Oxobutanoate + Carbon dioxide + Nicotinamide adenine dinucleotide - reduced  (cytosol)
   Genes: 479832.7.521.peg

16. (S)-2-Aceto-2-hydroxybutanoate pyruvate-lyase (carboxylating), EC 2.2.1.6
   2-Oxobutanoate + Hydroxy ethyl Thiamin diphosphate <-> (S)-2-Aceto-2-hydroxybutanoate + Thiamine diphosphate  (cytosol)
   Genes: 479832.7.1109_6.peg

17. (S)-2-Aceto-2-hydroxybutanoate isomerase, EC 1.1.1.86, 5.4.99.3
   (S)-2-Aceto-2-hydroxybutanoate <-> (R)-3-Hydroxy-3-methyl-2-oxopentanoate  (cytosol)
   Genes: (WP_009893123.1 or UAA_RS0209595) or (WP_009893123.1 or UAA_RS0209595)

18. (R)-2,3-Dihydroxy-3-methylpentanoate:NADP+ oxidoreductase, EC 1.1.1.86
   (R)-2,3-Dihydroxy-3-methylpentanoate + Nicotinamide adenine dinucleotide phosphate <-> (R)-3-Hydroxy-3-methyl-2-oxopentanoate + proton + Nicotinamide adenine dinucleotide phosphate - reduced  (cytosol)
   Genes: (UAA_RS0209595 or WP_009893123.1) or (UAA_RS0209595 or WP_009893123.1)

19. ketol-acid reductoisomerase (2-Acetolactate), EC 1.1.1.86
   (S)-2-Aceto-2-hydroxybutanoate + proton + Nicotinamide adenine dinucleotide phosphate - reduced <-> (R)-2,3-Dihydroxy-3-methylpentanoate + Nicotinamide adenine dinucleotide phosphate  (cytosol)
   Genes: 479832.7.1108.peg

20. Dihydroxy-acid dehydratase (2,3-dihydroxy-3-methylpentanoate), EC 4.2.1.9
   (R)-2,3-Dihydroxy-3-methylpentanoate -> 3-methyl-2-oxopentanoate + Water  (cytosol)
   Genes: 479832.7.1587.peg

21. pyruvatethiamin diphosphate acetaldehydetransferase, EC 2.2.1.6
   proton + Pyruvate + Thiamine diphosphate -> Carbon dioxide + Hydroxy ethyl Thiamin diphosphate  (cytosol)
   Genes: UAA_RS0209600 and unknown gene

22. 2-Acetolactate pyruvate-lyase (carboxylating), EC 2.2.1.6
   (S)-2-Acetolactate + Thiamine diphosphate <-> Hydroxy ethyl Thiamin diphosphate + Pyruvate  (cytosol)
   Genes: 479832.7.1109_6.peg

23. 3-isopropylmalate dehydrogenase (EC 1.1.1.85)
   3-Carboxy-2-hydroxy-4-methylpentanoate + Nicotinamide adenine dinucleotide <-> 3-Carboxy-4-methyl-2-oxopentanoate + proton + Nicotinamide adenine dinucleotide - reduced  (cytosol)
   Genes: 479832.7.521.peg

24. 2-Oxo-4-methyl-3-carboxypentanoate decarboxylation, EC 1.1.1.85
   3-Carboxy-4-methyl-2-oxopentanoate + proton -> 4-methyl-2-oxopentanoate + Carbon dioxide  (cytosol)

25. 3-isopropylmalate dehydratase, EC 4.2.1.33
   3-Carboxy-2-hydroxy-4-methylpentanoate <-> 2-Isopropylmaleate + Water  (cytosol)
   Genes: 479832.7.519_15.peg or 479832.7.520_16.peg

26. 2-isopropylmalate hydratase, EC 4.2.1.33
   2-Isopropylmaleate + Water <-> 3-Carboxy-3-hydroxy-4-methylpentanoate  (cytosol)
   Genes: 479832.7.519_15.peg or 479832.7.520_16.peg

27. ketol-acid reductoisomerase (2,3-dihydroxy-3-methylbutanoate), EC 1.1.1.86
   (R)-2,3-Dihydroxy-3-methylbutanoate + Nicotinamide adenine dinucleotide phosphate <-> (S)-2-Acetolactate + proton + Nicotinamide adenine dinucleotide phosphate - reduced  (cytosol)
   Genes: 479832.7.1108.peg

28. (S)-2-Acetolactate isomerase, EC 5.4.99.3, 1.1.1.86
   (S)-2-Acetolactate <-> 2-Oxo-3-hydroxyisovalerate  (cytosol)
   Genes: 479832.7.1108.peg

29. ketol-acid reductoisomerase (2,3-dihydroxy-3-methylbutanoate), EC 1.1.1.86
   (R)-2,3-Dihydroxy-3-methylbutanoate + Nicotinamide adenine dinucleotide phosphate <-> 2-Oxo-3-hydroxyisovalerate + proton + Nicotinamide adenine dinucleotide phosphate - reduced  (cytosol)
   Genes: 479832.7.1108.peg

30. Leucine oxidation by gut bacteria
   2 Water + 3 L-leucine -> Carbon dioxide + 2 Isocaproate + Isovalerate, 3-Methylbutanoate + 3 Ammonium  (cytosol)

31. 2-Methylacetyl-CoA thiolase, EC 2.3.1.16
   2-methylacetoacetyl-CoA(4-) + Coenzyme A -> Acetyl-CoA + Propanoyl-CoA  (cytosol)
   Genes: UAA_RS0216680

32. 3-oxoacid CoA-transferase (Succinyl-CoA: acetoacetate), EC 2.8.3.5
   Acetoacetate + Succinyl-CoA <-> Acetoacetyl-CoA + Succinate  (cytosol)
   Genes: UAA_RS0215405 and UAA_RS0215400

33. Valine oxidation by gut bacteria
   4 Water + 5 L-valine -> Carbon dioxide + proton + 6 Isobutyrate, 2-Methylpropanoate + 5 Ammonium  (cytosol)

Genes: UAA_RS0209595, WP_009893123.1, 479832.7.518.peg, 479832.7.1109_6.peg, UAA_RS0209600, UAA_RS0206080, UAA_RS0203715, UAA_RS0206980, 479832.7.1108.peg, 479832.7.1587.peg, 479832.7.521.peg, 479832.7.519_15.peg, 479832.7.520_16.peg, UAA_RS0216680, UAA_RS0215405, UAA_RS0215400

Subsystem: Valine, leucine, and isoleucine metabolism